Miscellaneous in Helicobacter pylori Hp H 19
Subsystem of AGORA2 Helicobacter pylori Hp H 19, a genome-scale metabolic model of Helicobacter pylori Hp H 19, version 2.01. It holds 11 reactions and 18 genes.
Reactions are grouped by the subsystem they have in other AGORA2 strains.

- Amide + H2O ⇌ R total + Ammonium in the cytoplasm. Amide hydrolase, encoded by AYS47_RS05110.
- 2,3-bisphosphonato-D-glycerate(5-) + ATP + H+ ⇌ ADP + Cyclic 2,3-bisphospho-D-glycerate + phosphate in the cytoplasm. cyclic 2,3-diphosphoglycerate synthase, encoded by AYS47_RS03090.
- L-arginine + Glyceraldehyde 3-phosphate ⇌ H+ + L-N2-(2-Carboxyethyl)arginine + phosphate in the cytoplasm. D-Glyceraldehyde 3-phosphate phosphatase, encoded by AYS47_RS04570 or WP_000346550.1.
- CO2 + H2O ⇌ H+ + Bicarbonate in the cytoplasm. Carboxylic Acid Dissociation (EC 4.2.1.1), encoded by WP_001893148.1 or WP_000387127.1 or AYS47_RS01030 or AYS47_RS06695 or WP_000650178.1. MetaNetX MNXR2856.
- tRNA-Containing-N7-Methylguanine + S-Adenosyl-L-homocysteine + H+ ⇌ tRNA-Guanine + S-Adenosyl-L-methionine in the cytoplasm. S-Adenosyl-L-Methionine:tRNA Guanine N7-Methyltransferase; (EC 2.1.1.33), encoded by WP_025445254.1 or WP_000278676.1. Rhea 42711; KEGG R00600.
- N-Substituted-Aminoacyl-tRNA + H2O → N-Substituted-Amino-Acid + tRNA in the cytoplasm. Aminoacyl-tRNA Aminoacylhydrolase (EC 3.1.1.29), encoded by AYS47_RS03830. Rhea 54451; KEGG R04238.
- 2-Hydroxymethylnaphthalene + NAD+ ⇌ 2-Naphthaldehyde + H+ + NADH in the cytoplasm. alcohol:NAD+ oxidoreductase, encoded by AYS47_RS03355 or AYS47_RS00685.
- 1-Hydroxymethylnaphthalene + NAD+ ⇌ 1-Naphthaldehyde + H+ + NADH in the cytoplasm. alcohol:NAD+ oxidoreductase, encoded by AYS47_RS00685 or AYS47_RS03355.
- Primary alcohol + NAD+ ⇌ Aldehyde + H+ + NADH in the cytoplasm. primary_alcohol:NAD+ oxidoreductase, encoded by AYS47_RS03355 or AYS47_RS00685.
- Hydrogen peroxide + methanol → formaldehyde + 2 H2O in the cytoplasm. Peroxidase (Multiple Substrates) (EC 1.11.1.21, 1.11.1.6, 1.11.1.7), encoded by WP_000247377.1 or AYS47_RS05695 or AYS47_RS03260 or WP_000719606.1. Rhea 30694; KEGG R00602; MetaNetX MNXR103159.
- Secondary alcohol + NAD+ ⇌ H+ + Ketone + NADH in the cytoplasm. Secondary_alcohol:NAD+ oxidoreductase, encoded by AYS47_RS03355 or AYS47_RS00685.

Genes: AYS47_RS05110, AYS47_RS03090, AYS47_RS04570, WP_000346550.1, WP_001893148.1, WP_000387127.1, AYS47_RS01030, AYS47_RS06695, WP_000650178.1, WP_025445254.1, WP_000278676.1, AYS47_RS03830, AYS47_RS03355, AYS47_RS00685, WP_000247377.1, AYS47_RS05695, AYS47_RS03260, WP_000719606.1